A KEGG organism pathway
Organism: Salmonella enterica subsp. enterica serovar Enteritidis EC20090531 (Prokaryotes > Bacteria > Enterobacteria > Salmonella)
Derived from the reference map by orthology, which does not show that the pathway is active here.

Reactions
- sn-Glycerol 3-phosphate => 1-Acyl-sn-glycerol 3-phosphate. sn-Glycerol 3-phosphate + Acyl-CoA <=> 1-Acyl-sn-glycerol 3-phosphate + CoA (R00851, EC 2.3.1.15). Catalysed by glycerol-3-phosphate O-acyltransferase: AU40_23155.
- 1-Acyl-sn-glycerol 3-phosphate => Phosphatidate. Phosphatidate + CoA <=> 1-Acyl-sn-glycerol 3-phosphate + Acyl-CoA (R02241, EC 2.3.1.51). Catalysed by 1-acyl-sn-glycerol-3-phosphate acyltransferase: AU40_17280.
- Glycerol => sn-Glycerol 3-phosphate. ATP + Glycerol <=> ADP + sn-Glycerol 3-phosphate (R00847, EC 2.7.1.30). Catalysed by glycerol kinase: glpK (AU40_22380).
- Acyl phosphate + sn-Glycerol 3-phosphate => 1-Acyl-sn-glycerol 3-phosphate. Acyl phosphate + sn-Glycerol 3-phosphate <=> 1-Acyl-sn-glycerol 3-phosphate + Orthophosphate (R12241, EC 2.3.1.275). Catalysed by acyl phosphate:glycerol-3-phosphate acyltransferase: AU40_17480.
- 1,2-Diacyl-sn-glycerol => Phosphatidate. ATP + 1,2-Diacyl-sn-glycerol <=> ADP + Phosphatidate (R02240, EC 2.7.1.107). Catalysed by diacylglycerol kinase (ATP): AU40_23160.
- Digalactosyl-diacylglycerol => 1,2-Diacyl-3-beta-D-galactosyl-sn-glycerol. Digalactosyl-diacylglycerol + H2O <=> 1,2-Diacyl-3-beta-D-galactosyl-sn-glycerol + D-Galactose (R04470, EC 3.2.1.22). Catalysed by alpha-galactosidase: AU40_23525.
- Glycerol <=> Glycerone. Glycerol + NAD+ <=> Glycerone + NADH + H+ (R01034, EC 1.1.1.6). Catalysed by glycerol dehydrogenase: gldA (AU40_19275), gldA (AU40_22545).
- D-Glycerate => 2-Phospho-D-glycerate. D-Glycerate + ATP <=> 2-Phospho-D-glycerate + ADP (R08572, EC 2.7.1.165). Catalysed by glycerate 2-kinase: AU40_02835, AU40_14055, AU40_16030, AU40_17720.
- Acyl-[acyl-carrier protein] => Acyl phosphate. Acyl-[acyl-carrier protein] + Orthophosphate <=> Acyl phosphate + Acyl-carrier protein (R12240, EC 2.3.1.274). Catalysed by phosphate acyltransferase: AU40_10745.

Compounds on the reference map, across all species
UDP-glucose; Acyl-CoA; sn-Glycerol 3-phosphate; D-Glucose 1-phosphate; Glycerone phosphate; Glycerol; Fatty acid; Acyl-[acyl-carrier protein]; Glycerone; 3-Phospho-D-glycerate; D-Glycerate; Phosphatidate; Triacylglycerol; D-Glyceraldehyde; 2-Phospho-D-glycerate; 1,2-Diacyl-sn-glycerol; 1-Acyl-sn-glycerol 3-phosphate; 3-Hydroxypropanal; 1-Acylglycerol; Acyl phosphate; Propane-1,3-diol; 1,2-Diacyl-3-beta-D-galactosyl-sn-glycerol; 3-D-Glucosyl-1,2-diacylglycerol; 2-Acyl-3-O-(beta-D-galactosyl)-sn-glycerol; 1,2-Diacyl-3-[3-(alpha-D-N-acetylneuraminyl)-beta-D-galactosyl]-sn-glycerol; 3-beta-D-Galactosyl-sn-glycerol; Digalactosyl-diacylglycerol; Acyl1-monogalactosyl-diacylglycerol; Diglucosyldiacylglycerol; Glycerophosphoglycoglycerolipid; Lipoteichoic acid; 1,2-Diacyl-3-alpha-D-glucosyl-sn-glycerol; alpha-Kojibiosyldiacylglycerol; UDP-6-sulfoquinovose; Sulfoquinovosyldiacylglycerol; Glycerophosphoglycoglycerolipid; Lipoteichoic acid; 1,2-Diacyl-3-O-[beta-D-galactosyl-(1->6)-beta-D-galactosyl]-sn-glycerol

Name of this pathway: Glycerolipid metabolism - Salmonella enterica subsp. enterica serovar Enteritidis EC20090531
KEGG pathway senq00561
Class: Metabolism > Lipid metabolism

Related pathways
- Glycolysis / Gluconeogenesis; Fatty acid degradation; Glycerophospholipid metabolism
